1962403.0 (lanl/friendlyNets): Pentose and glucuronate interconversions
Organism: Novosphingobium sp. PC22D
3 reactions and 4 genes.
The model file names no subsystems; reactions are grouped by the subsystem or pathway that their identifiers have in BiGG, VMH, KEGG or MetaCyc, so a group may be only a fragment of its pathway.

1. UTP:alpha-D-glucose-1-phosphate uridylyltransferase, EC 2.7.7.9
   UTP + Glucose-1-phosphate => PPi + UDP-glucose  (cytosol)
   Genes: WP_098108609.1

2. UDP-glucose:NAD+ 6-oxidoreductase, EC 1.1.1.22
   UDP-glucose + H2O + 2 NAD <=> UDPglucuronate + 2 NADH + 3 H+  (cytosol)
   Genes: WP_098108326.1 or WP_098105597.1

3. L-Arabitol:NADP+ 1-oxidoreductase, EC 1.1.1.21
   L-Lyxitol + NADP <=> L-Arabinose + NADPH + H+  (cytosol)
   Genes: WP_098104793.1

Genes: WP_098108326.1, WP_098105597.1, WP_098108609.1, WP_098104793.1